Alanine and aspartate metabolism in Prevotella micans DSM 21469 JCM 16134
Subsystem of AGORA2 Prevotella micans DSM 21469 JCM 16134, a genome-scale metabolic model of Prevotella micans DSM 21469 JCM 16134, version 2.01. It holds 3 reactions and 1 gene.
Reactions are grouped by the subsystem they have in other AGORA2 strains.

- L-alanine <=> D-alanine in the cytoplasm. Alanine Racemase (EC 5.1.1.1), encoded by JCM16134_RS01300. Rhea 20252; KEGG R00401; MetaNetX MNXR95693.
- 2 D-alanine + ATP => ADP + D-Alanyl-D-alanine + H+ + phosphate in the cytoplasm. D-alanine--D-alanine ligase (EC 6.3.2.4), no gene assigned. MetaNetX MNXR614.
- L-aspartate <=> Fumarate + Ammonium in the cytoplasm. Aspartate ammonia-lyase (EC 4.3.1.1), no gene assigned.